One subsystem of Model Exported from COBRA Toolbox (emilpaulitz/PCM), a genome-scale metabolic model of an organism or community that the file does not name: 4 reactions and 4 genes.

1. L-glutamine amidohydrolase, EC 1.4.7.1, 2.6.1.85, 6.3.4.2, 6.3.5.5
   H2O, water + Glutamine + 2.9571 prot_G00567 -> Glutamate + Ammonia  (chloroplast)
   Genes: ATAre_2_2G28020
   Rhea 15889, 15890; KEGG R00256; MetaNetX MNXR100030

2. L-glutamine amidohydrolase, EC 1.4.7.1, 2.6.1.85, 6.3.4.2, 6.3.5.5
   H2O, water + Glutamine + 5.08203 prot_G00511 -> Glutamate + Ammonia  (chloroplast)
   Genes: ATAre_2_2G40050
   Rhea 15889, 15890; KEGG R00256; MetaNetX MNXR100030

3. L-glutamine amidohydrolase, EC 1.4.7.1, 2.6.1.85, 6.3.4.2, 6.3.5.5
   H2O, water + Glutamine + 5.05549 prot_G01383 -> Glutamate + Ammonia  (chloroplast)
   Genes: ATAre_2_5G13040
   Rhea 15889, 15890; KEGG R00256; MetaNetX MNXR100030

4. L-glutamine amidohydrolase, EC 1.4.7.1, 2.6.1.85, 6.3.4.2, 6.3.5.5
   H2O, water + Glutamine + 6.92521 prot_G01264 -> Glutamate + Ammonia  (chloroplast)
   Genes: ATAre_2_5G51770
   Rhea 15889, 15890; KEGG R00256; MetaNetX MNXR100030

Subsystem: MetaCyc:L-glutamine degradation I